Peptide metabolism in Escherichia coli P0302308 10
Subsystem of AGORA2 Escherichia coli P0302308 10, a genome-scale metabolic model of Escherichia coli P0302308 10, version 2.01. It holds 18 reactions and 8 genes.

1. Hydrolysis of L-alanyl-L-aspartate (ALAASP1c), EC 3.4.11.23
   L-alanyl-L-aspartate + Water ⇌ L-alanine + L-aspartate  (cytosol)
   Genes: ECP030230810_RS23365 or ECP030230810_RS02480 or ECP030230810_RS12070 or ECP030230810_RS19030 or ECP030230810_RS22925 or ECP030230810_RS19865 or ECP030230810_RS11435 or (ECP030230810_RS01940 or ECP030230810_RS19865)

2. Hydrolysis of L-alanyl-L-glutamine (ALAGLN1c), EC 3.4.11.23
   L-alanyl-L-glutamine + Water ⇌ L-alanine + L-glutamine  (cytosol)
   Genes: ECP030230810_RS23365 or ECP030230810_RS02480 or ECP030230810_RS12070 or ECP030230810_RS19030 or ECP030230810_RS22925 or ECP030230810_RS19865 or ECP030230810_RS11435 or (ECP030230810_RS01940 or ECP030230810_RS19865)

3. Hydrolysis of L-alanyl-L-glutamate (ALAGLU1c), EC 3.4.11.23
   L-alanyl-L-glutamate + Water ⇌ L-alanine + L-glutamate  (cytosol)
   Genes: ECP030230810_RS23365 or ECP030230810_RS02480 or ECP030230810_RS12070 or ECP030230810_RS19030 or ECP030230810_RS22925 or ECP030230810_RS19865 or ECP030230810_RS11435 or (ECP030230810_RS19865 or ECP030230810_RS01940)

4. Hydrolysis of L-alanylglycine (ALAGLY1c), EC 3.4.11.23
   L-alanylglycine + Water ⇌ L-alanine + Glycine  (cytosol)
   Genes: ECP030230810_RS23365 or ECP030230810_RS02480 or ECP030230810_RS12070 or ECP030230810_RS19030 or ECP030230810_RS22925 or ECP030230810_RS19865 or ECP030230810_RS11435 or (ECP030230810_RS01940 or ECP030230810_RS19865)

5. Hydrolysis of L-alanyl-L-histidine (ALAHIS1c), EC 3.4.11.23
   L-alanyl-L-histidine + Water ⇌ L-alanine + L-histidine  (cytosol)
   Genes: ECP030230810_RS23365 or ECP030230810_RS02480 or ECP030230810_RS12070 or ECP030230810_RS19030 or ECP030230810_RS22925 or ECP030230810_RS19865 or ECP030230810_RS11435 or (ECP030230810_RS19865 or ECP030230810_RS01940)

6. Hydrolysis of L-alanyl-L-leucine (ALALEU1c), EC 3.4.11.23
   L-alanyl-L-leucine + Water ⇌ L-alanine + L-leucine  (cytosol)
   Genes: ECP030230810_RS23365 or ECP030230810_RS02480 or ECP030230810_RS12070 or ECP030230810_RS19030 or ECP030230810_RS22925 or ECP030230810_RS19865 or ECP030230810_RS11435 or (ECP030230810_RS01940 or ECP030230810_RS19865)

7. Hydrolysis of L-alanyl-L-threonine (ALATHR1c), EC 3.4.11.23
   L-alanyl-L-threonine + Water ⇌ L-alanine + L-threonine  (cytosol)
   Genes: ECP030230810_RS23365 or ECP030230810_RS02480 or ECP030230810_RS12070 or ECP030230810_RS19030 or ECP030230810_RS22925 or ECP030230810_RS19865 or ECP030230810_RS11435 or (ECP030230810_RS01940 or ECP030230810_RS19865)

8. Hydrolysis of L-methionyl-L-alanine (METALA1c), EC 3.4.11.23
   Water + L-methionyl-L-alanine ⇌ L-alanine + L-methionine  (cytosol)
   Genes: ECP030230810_RS23365 or ECP030230810_RS02480 or ECP030230810_RS12070 or ECP030230810_RS19030 or ECP030230810_RS22925 or ECP030230810_RS19865 or ECP030230810_RS11435 or (ECP030230810_RS19865 or ECP030230810_RS01940)

9. Hydrolysis of Glycyl-L-methionine (GLYMET1c), EC 3.4.11.23
   Glycyl-L-methionine + Water ⇌ Glycine + L-methionine  (cytosol)
   Genes: ECP030230810_RS23365 or ECP030230810_RS02480 or ECP030230810_RS12070 or ECP030230810_RS19030 or ECP030230810_RS22925 or ECP030230810_RS19865 or ECP030230810_RS11435 or (ECP030230810_RS01940 or ECP030230810_RS19865)

10. Hydrolysis of Glycyl-L-asparagine (GLYASN1c), EC 3.4.11.23
   Glycyl-L-asparagine + Water ⇌ L-asparagine + Glycine  (cytosol)
   Genes: ECP030230810_RS23365 or ECP030230810_RS02480 or ECP030230810_RS12070 or ECP030230810_RS19030 or ECP030230810_RS22925 or ECP030230810_RS19865 or ECP030230810_RS11435 or (ECP030230810_RS01940 or ECP030230810_RS19865)

11. Hydrolysis of Glycyl-L-aspartate (GLYASP1c), EC 3.4.11.23
   Glycyl-L-aspartate + Water ⇌ L-aspartate + Glycine  (cytosol)
   Genes: ECP030230810_RS23365 or ECP030230810_RS02480 or ECP030230810_RS12070 or ECP030230810_RS19030 or ECP030230810_RS22925 or ECP030230810_RS19865 or ECP030230810_RS11435 or (ECP030230810_RS01940 or ECP030230810_RS19865)

12. Hydrolysis of Glycyl-L-glutamine (GLYGLN1c), EC 3.4.11.23
   Glycyl-L-glutamine + Water ⇌ L-glutamine + Glycine  (cytosol)
   Genes: ECP030230810_RS23365 or ECP030230810_RS02480 or ECP030230810_RS12070 or ECP030230810_RS19030 or ECP030230810_RS22925 or ECP030230810_RS19865 or ECP030230810_RS11435 or (ECP030230810_RS19865 or ECP030230810_RS01940)

13. Hydrolysis of Glycyl-L-glutamate (GLYGLU1c), EC 3.4.11.23
   Glycyl-L-glutamate + Water ⇌ L-glutamate + Glycine  (cytosol)
   Genes: ECP030230810_RS23365 or ECP030230810_RS02480 or ECP030230810_RS12070 or ECP030230810_RS19030 or ECP030230810_RS22925 or ECP030230810_RS19865 or ECP030230810_RS11435 or (ECP030230810_RS01940 or ECP030230810_RS19865)

14. Hydrolysis of Glycylleucine (GLYLEUHYDROc), EC 3.4.11.2
   Glycylleucine + Water ⇌ Glycine + L-leucine  (cytosol)
   Genes: ECP030230810_RS23365 or ECP030230810_RS02480 or ECP030230810_RS12070 or ECP030230810_RS19030 or ECP030230810_RS22925 or ECP030230810_RS19865 or ECP030230810_RS11435 or (ECP030230810_RS19865 or ECP030230810_RS01940)

15. Hydrolysis of Glycylphenylalanine (GLYPHEHYc), EC 3.4.11.2
   Glycylphenylalanine + Water ⇌ Glycine + L-phenylalanine  (cytosol)
   Genes: ECP030230810_RS23365 or ECP030230810_RS02480 or ECP030230810_RS12070 or ECP030230810_RS19030 or ECP030230810_RS22925 or ECP030230810_RS19865 or ECP030230810_RS11435 or (ECP030230810_RS19865 or ECP030230810_RS01940)

16. Hydrolysis of Prolylglycine (GLYPROPRO1c), EC 3.4.13.18
   Glycylproline + Water ⇌ Glycine + L-proline  (cytosol)
   Genes: ECP030230810_RS23365 or ECP030230810_RS02480 or ECP030230810_RS12070 or ECP030230810_RS19030 or ECP030230810_RS22925 or ECP030230810_RS19865 or ECP030230810_RS11435 or (ECP030230810_RS19865 or ECP030230810_RS01940)

17. Hydrolysis of Glycyl-L-tyrosine (GLYTYR1c), EC 3.4.11.23
   Glycyl-L-tyrosine + Water ⇌ Glycine + L-tyrosine  (cytosol)
   Genes: ECP030230810_RS23365 or ECP030230810_RS02480 or ECP030230810_RS12070 or ECP030230810_RS19030 or ECP030230810_RS22925 or ECP030230810_RS19865 or ECP030230810_RS11435 or (ECP030230810_RS01940 or ECP030230810_RS19865)

18. Gly-Cys aminopeptidase (AMPTASEGC)
   Gly-Cys + Water → L-cysteine + Glycine  (cytosol)
   Genes: ECP030230810_RS23365 or ECP030230810_RS02480 or ECP030230810_RS12070 or ECP030230810_RS19030 or ECP030230810_RS22925 or ECP030230810_RS19865 or ECP030230810_RS11435 or (ECP030230810_RS01940 or ECP030230810_RS19865)

Genes: ECP030230810_RS23365, ECP030230810_RS02480, ECP030230810_RS12070, ECP030230810_RS19030, ECP030230810_RS22925, ECP030230810_RS19865, ECP030230810_RS11435, ECP030230810_RS01940